AGORA2 Escherichia coli DEC10B: Ascorbate and aldarate metabolism
Organism: Escherichia coli DEC10B
8 reactions and 11 genes.

1. 2-Dehydro-3-deoxy-L-arabinonate hydro-lyase, EC 4.2.1.43
   2-Dehydro-3-deoxy-L-pentonate => 2,5-Dioxopentanoate + H2O  (cytosol)
   Genes: WP_000048190.1 or BE88_RS15920

2. L-ascorbate 6-phosphate lactonase, EC 3.1.1.-
   L-ascorbate-6-phosphate + H2O => 3-keto-L-gulonate-6-phosphate + H+  (cytosol)
   Genes: BE88_RS28630

3. galactarate dehydratase, EC 4.2.1.42
   D-Galactarate => 5-Dehydro-4-deoxy-D-glucarate + H2O  (cytosol)
   Genes: (BE88_RS22845 or BE88_RS25035) or (WP_000699427.1 or BE88_RS15860)

4. 5-dehydro-4-deoxyglucarate aldolase, EC 4.1.2.20
   5-Dehydro-4-deoxy-D-glucarate => 2-Hydroxy-3-oxopropanoate + Pyruvate  (cytosol)
   Genes: BE88_RS22835

5. 2-dehydro-3-deoxyglucarate aldolase (EC 4.1.2.20)
   2-Hydroxy-3-oxopropanoate + Pyruvate <=> 2-Dehydro-3-deoxy-D-glucarate  (cytosol)
   Genes: BE88_RS22835

6. glucarate dehydratase, EC 4.2.1.40
   D-glucarate(2-) => 5-Dehydro-4-deoxy-D-glucarate + H2O  (cytosol)
   Genes: WP_000098268.1 or BE88_RS20815

7. D-glucarate hydro-lyase, EC 4.2.1.40
   D-glucarate(2-) => 2-Dehydro-3-deoxy-D-glucarate + H2O  (cytosol)
   Genes: WP_000098268.1 or BE88_RS20815

8. L-Gulono-1,4-lactone lactonohydrolase
   L-gulono-1,4-lactone + H2O <=> L-gulonate + H+  (cytosol)
   Genes: WP_000635545.1

Genes: WP_000048190.1, BE88_RS15920, BE88_RS22835, BE88_RS28630, BE88_RS22845, BE88_RS25035, WP_000699427.1, BE88_RS15860, WP_000098268.1, BE88_RS20815, WP_000635545.1